De Novo Triacylglycerol Biosynthesis TG(18:3(9Z,12Z,15Z)/20:3(8Z,11Z,14Z)/20:3(8Z,11Z,14Z)) (SMP0075920, PW076936)

Organism: Bos taurus
Category: Metabolite Pathway / Metabolic

Summary:
A triglyceride (TG, triacylglycerol, TAG, or triacylglyceride) is an ester derived from glycerol and three fatty acids. Triglycerides are the main constituents of body fat in humans and other animals, as well as vegetable fat. They are also present in the blood to enable the bidirectional transference of adipose fat and blood glucose from the liver, and are a major component of human skin oils (Wikipedia). De novo biosynthesis of triglycerides is also known as the phosphatidic acid pathway, and it is mainly associated with the liver and adipose tissue. All membrane-localized enzymes are coloured dark green in the image. First, dihydroxyacetone phosphate (or glycerone phosphate) from glycolysis is used by the cytosolic enzyme glycerol-3-phosphate dehydrogenase [NAD(+)] to synthesize sn-glycerol 3-phosphate. Second, the mitochondrial outer membrane enzyme glycerol-3-phosphate acyltransferase esterifies an acyl-group to the sn-1 position of sn-glycerol 3-phosphate to form 1-acyl-sn-glycerol 3-phosphate (lysophosphatidic acid or LPA). The next three steps are localized to the endoplasmic reticulum membrane. The enzyme 1-acyl-sn-glycerol-3-phosphate acyltransferase converts LPA into phosphatidic acid (1,2-diacyl-sn-glycerol 3-phosphate) by esterifying an acyl-group to the sn-2 position of the glycerol backbone. Next, magnesium-dependent phosphatidate phosphatase catalyzes the conversion of phosphatidic acid into diacylglycerol. Last, the enzyme diacylglycerol O-acyltransferase synthesizes triacylglycerol from diacylglycerol and a fatty acyl-CoA.

Proteins:
Glycerol-3-phosphate dehydrogenase [NAD(+)], cytoplasmic (GPD1, Q5EA88); Dihydroxyacetone phosphate acyltransferase (GNPAT, A4IF87); Lipin 1 (LPIN1, E1BPE8); Diacylglycerol O-acyltransferase 1 (DGAT1, Q8MK44); 1-acyl-sn-glycerol-3-phosphate acyltransferase alpha (AGPAT1, Q95JH2)

Metabolites:
Coenzyme A; DG(18:3(9Z,12Z,15Z)/20:3(8Z,11Z,14Z)/0:0); Dihomo-gamma-Linolenoyl-CoA; Dihydroxyacetone phosphate; Glycerol 3-phosphate; Hydrogen Ion; LPA(18:3(9Z,12Z,15Z)/0:0); NAD; NADH; PA(18:3(9Z,12Z,15Z)/20:3(8Z,11Z,14Z)); Phosphate; TG(18:3(9Z,12Z,15Z)/20:3(8Z,11Z,14Z)/20:3(8Z,11Z,14Z)); Water; alpha-Linolenoyl-CoA

Steps:
1. NADH + Dihydroxyacetone phosphate + Hydrogen Ion => NAD + Glycerol 3-phosphate; catalyst: Glycerol-3-phosphate dehydrogenase [NAD(+)], cytoplasmic (GPD1)
2. alpha-Linolenoyl-CoA + Glycerol 3-phosphate => Coenzyme A + LPA(18:3(9Z,12Z,15Z)/0:0); catalyst: Dihydroxyacetone phosphate acyltransferase (GNPAT)
3. Transport: LPA(18:3(9Z,12Z,15Z)/0:0) [Mitochondrial Outer Membrane] => LPA(18:3(9Z,12Z,15Z)/0:0) [Endoplasmic Reticulum Membrane]
4. Dihomo-gamma-Linolenoyl-CoA + LPA(18:3(9Z,12Z,15Z)/0:0) => Coenzyme A + PA(18:3(9Z,12Z,15Z)/20:3(8Z,11Z,14Z)); catalyst: 1-acyl-sn-glycerol-3-phosphate acyltransferase alpha (AGPAT1)
5. Water + PA(18:3(9Z,12Z,15Z)/20:3(8Z,11Z,14Z)) => DG(18:3(9Z,12Z,15Z)/20:3(8Z,11Z,14Z)/0:0) + Phosphate; catalyst: Lipin 1 (LPIN1)
6. DG(18:3(9Z,12Z,15Z)/20:3(8Z,11Z,14Z)/0:0) + Dihomo-gamma-Linolenoyl-CoA => Coenzyme A + TG(18:3(9Z,12Z,15Z)/20:3(8Z,11Z,14Z)/20:3(8Z,11Z,14Z)); catalyst: Diacylglycerol O-acyltransferase 1 (DGAT1)

Linked pathways:
Glycolysis via Dihydroxyacetone phosphate

References:
PMID 8944226, PMID 16305752, PMID 11860120, PMID 19393038, PMID 11827942, PMID 12077321